Francisella_tularensis_subsp._novicida_U112_SEED_model (yw595/SEED): Pyruvate metabolism II: acetyl-CoA, acetogenesis from pyruvate
Organism: Francisella tularensis subsp. novicida U112
4 reactions and 5 genes.

1. acetyl-CoA:enzyme N6-(dihydrolipoyl)lysine S-acetyltransferase, EC 2.3.1.12
   Acetyl-CoA + Dihydrolipoamide <=> CoA + S-Acetyldihydrolipoamide  (cytosol)
   Genes: peg.1464

2. 2-(alpha-Hydroxyethyl)thiamine diphosphate:lipoamide, EC 1.2.4.1
   Lipoamide + 2-Hydroxyethyl-ThPP <=> TPP + S-Acetyldihydrolipoamide  (cytosol)
   Genes: peg.1465

3. pyruvate:thiamin diphosphate acetaldehydetransferase, EC 1.2.4.1
   Pyruvate + TPP + H+ => CO2 + 2-Hydroxyethyl-ThPP  (cytosol)
   Genes: (peg.1031 and peg.1032) or (peg.114) or (peg.1465)

4. rxn00544, EC 4.1.1.1
   TPP + Acetaldehyde <=> 2-Hydroxyethyl-ThPP  (cytosol)
   Genes: peg.114

Genes: peg.1031, peg.1032, peg.114, peg.1465, peg.1464